# Arginine biosynthesis - Sulfitobacter sp. TCYB15
KEGG pathway suly00220
Organism: Sulfitobacter sp. TCYB15 (Prokaryotes > Bacteria > Alphaproteobacteria > Sulfitobacter)
Derived from the reference map by orthology, which does not show that the pathway is active here.
Only part of this genome's gene assignments is listed here.
Class: Metabolism > Amino acid metabolism

Ornithine biosynthesis, glutamate => ornithine (module M00028, complete in this genome):
Step 1: L-Glutamate => N-Acetyl-L-glutamate. Reaction R00259.
Step 2: N-Acetyl-L-glutamate => N-Acetyl-L-glutamate 5-phosphate. ATP + N-Acetyl-L-glutamate <=> ADP + N-Acetyl-L-glutamate 5-phosphate (R02649, EC 2.7.2.8). Catalysed by acetylglutamate kinase: argB (ABM428_13405).
Step 3: N-Acetyl-L-glutamate 5-phosphate => N-Acetyl-L-glutamate 5-semialdehyde. N-Acetyl-L-glutamate 5-semialdehyde + Orthophosphate + NADP+ <=> N-Acetyl-L-glutamate 5-phosphate + NADPH + H+ (R03443, EC 1.2.1.38). Catalysed by N-acetyl-gamma-glutamyl-phosphate reductase: argC (ABM428_10605).
Step 4: N-Acetyl-L-glutamate 5-semialdehyde => N-Acetylornithine. Reaction R02283.
Step 5: N-Acetylornithine => L-Ornithine. N-Acetylornithine + H2O <=> Acetate + L-Ornithine (R00669, EC 3.5.1.16). Catalysed by acetylornithine deacetylase: argE (ABM428_11035).

Urea cycle (module M00029, partly present):
Step 1: Ammonia => Carbamoyl phosphate. Reaction R00149.
Step 2: Carbamoyl phosphate + L-Ornithine => L-Citrulline. Carbamoyl phosphate + L-Ornithine <=> Orthophosphate + L-Citrulline (R01398, EC 2.1.3.3). Catalysed by ornithine carbamoyltransferase: argF (ABM428_04530).
Step 3: L-Citrulline + L-Aspartate => N-(L-Arginino)succinate. Reaction R01954.
Step 4: N-(L-Arginino)succinate => L-Arginine + Fumarate. N-(L-Arginino)succinate <=> Fumarate + L-Arginine (R01086, EC 4.3.2.1). Catalysed by argininosuccinate lyase: argH (ABM428_03850).
Step 5: L-Arginine => L-Ornithine + Urea. L-Arginine + H2O <=> L-Ornithine + Urea (R00551, EC 3.5.3.1). Catalysed by arginase: rocF (ABM428_08935).

Further reactions:
N-Acetyl-L-citrulline => L-Citrulline. N-Acetyl-L-citrulline + H2O <=> Acetate + L-Citrulline (R09107, EC 3.5.1.16). Catalysed by acetylornithine deacetylase: argE.
L-Glutamine => Carbamoyl phosphate. 2 ATP + L-Glutamine + HCO3- + H2O <=> 2 ADP + Orthophosphate + L-Glutamate + Carbamoyl phosphate (R00575, EC 6.3.5.5). Catalysed by carbamoyl-phosphate synthase large subunit: carB (ABM428_12690); carbamoyl-phosphate synthase small subunit: carA (ABM428_11395).
L-Glutamate <=> Ammonia. L-Glutamate + NAD+ + H2O <=> 2-Oxoglutarate + Ammonia + NADH + H+ (R00243, EC 1.4.1.3). Catalysed by glutamate dehydrogenase (NAD(P)+): ABM428_11980.
L-Glutamate <=> Ammonia. L-Glutamate + NADP+ + H2O <=> 2-Oxoglutarate + Ammonia + NADPH + H+ (R00248, EC 1.4.1.3). Catalysed by glutamate dehydrogenase (NAD(P)+): ABM428_11980.
L-Glutamine => Ammonia. L-Glutamine + H2O <=> L-Glutamate + Ammonia (R00256, EC 3.5.1.2, 6.3.5.5). Catalysed by carbamoyl-phosphate synthase large subunit: carB; carbamoyl-phosphate synthase small subunit: carA; phosphoribosylformylglycinamidine synthase subunit PurQ / glutaminase: purQ (ABM428_09990).
Urea => Ammonia + HCO3-. Urea + 2 H2O <=> HCO3- + 2 Ammonia (R13420, EC 3.5.1.5). Catalysed by urease subunit alpha: ureC (ABM428_03065).

Modules complete in this genome:
Ornithine biosynthesis, glutamate => ornithine (M00028)
